estradiol biosynthesis I (via estrone) in an organism or community that the file does not name
Subsystem of B_producta (DriesClose/Validation-PaRMMoSaHN), a genome-scale metabolic model of an organism or community that the file does not name. It holds 6 reactions.

1. Estradiol-17beta:NAD+ 17-oxidoreductase, EC 1.1.1.62
   NAD + Estradiol <=> H+ + NADH + Estrone  (cytosol)

2. Estradiol-17beta:NADP+ 17-oxidoreductase, EC 1.1.1.62
   NADP + Estradiol <=> H+ + NADPH + Estrone  (cytosol)

3. Estriol:NAD+ 17-oxidoreductase, EC 1.1.1.62
   NAD + Estriol <=> H+ + NADH + 16alpha-Hydroxyestrone  (cytosol)

4. Estriol:NADP+ 17-oxidoreductase, EC 1.1.1.62
   NADP + Estriol <=> H+ + NADPH + 16alpha-Hydroxyestrone  (cytosol)

5. 11beta,17beta-dihydroxy-4-androsten-3-one:NAD+ 17-oxidoreductase, EC 1.1.1.62
   NAD + 11beta-Hydroxytestosterone <=> H+ + NADH + 4-Androsten-11beta-ol-3,17-dione  (cytosol)

6. 11beta,17beta-dihydroxy-4-androsten-3-one:NADP+ 17-oxidoreductase, EC 1.1.1.62
   NADP + 11beta-Hydroxytestosterone <=> H+ + NADPH + 4-Androsten-11beta-ol-3,17-dione  (cytosol)